Cardiolipin Biosynthesis CL(18:4(6Z,9Z,12Z,15Z)/18:1(9Z)/20:3(11Z,14Z,17Z)/22:5(7Z,10Z,13Z,16Z,19Z)) (SMP0219754)

Organism: Homo sapiens
Category: Metabolic

Summary:
Cardiolipin (CL) is an important component of the inner mitochondrial membrane where it constitutes about 20% of the total lipid composition. It is essential for the optimal function of numerous enzymes that are involved in mitochondrial energy metabolism (Wikipedia). Cardiolipin biosynthesis occurs mainly in the mitochondria, but there also exists an alternative synthesis route for CDP-diacylglycerol that takes place in the endoplasmic reticulum. This second route may supplement this pathway. All membrane-localized enzymes are coloured dark green in the image. First, dihydroxyacetone phosphate (or glycerone phosphate) from glycolysis is used by the cytosolic enzyme glycerol-3-phosphate dehydrogenase [NAD(+)] to synthesize sn-glycerol 3-phosphate. Second, the mitochondrial outer membrane enzyme glycerol-3-phosphate acyltransferase esterifies an acyl-group to the sn-1 position of sn-glycerol 3-phosphate to form 1-acyl-sn-glycerol 3-phosphate (lysophosphatidic acid or LPA). Third, the enzyme 1-acyl-sn-glycerol-3-phosphate acyltransferase converts LPA into phosphatidic acid (PA or 1,2-diacyl-sn-glycerol 3-phosphate) by esterifying an acyl-group to the sn-2 position of the glycerol backbone. PA is then transferred to the inner mitochondrial membrane to continue cardiolipin synthesis. Fourth, magnesium-dependent phosphatidate cytidylyltransferase catalyzes the conversion of PA into CDP-diacylglycerol. Fifth, CDP-diacylglycerol--glycerol-3-phosphate 3-phosphatidyltransferase synthesizes phosphatidylglycerophosphate (PGP). Sixth, phosphatidylglycerophosphatase and protein-tyrosine phosphatase dephosphorylates PGP to form phosphatidylglycerol (PG). Last, cardiolipin synthase catalyzes the synthesis of cardiolipin by transferring a phosphatidyl group from a second CDP-diacylglycerol to PG. It requires a divalent metal cation cofactor.

References:
PMID 16678169, PMID 21173190, PMID 22409430, PMID 16460752, PMID 24549054, PMID 7772607, PMID 14702039, PMID 17974005